Pathway: Biosynthesis of nucleotide sugars - Malaciobacter halophilus
KEGG pathway ahs01250
Organism: Malaciobacter halophilus (Prokaryotes > Bacteria > Campylobacterota > Malaciobacter)
Projected from a reference pathway through KEGG orthologs, so not all of it need apply to this organism.
Class: Pathway map

[UDP-MurNAc biosynthesis, Fru-6P => UDP-MurNAc (module M00995, complete in this genome)]
(1) D-Fructose 6-phosphate => D-Glucosamine 6-phosphate. L-Glutamine + D-Fructose 6-phosphate <=> L-Glutamate + D-Glucosamine 6-phosphate (R00768, EC 2.6.1.16). Catalysed by glutamine---fructose-6-phosphate transaminase (isomerizing): glmS (AHALO_0524).
(2) D-Glucosamine 6-phosphate => alpha-D-Glucosamine 1-phosphate. alpha-D-Glucosamine 1-phosphate <=> D-Glucosamine 6-phosphate (R02060, EC 5.4.2.10). Catalysed by phosphoglucosamine mutase: glmM (AHALO_0194).
(3) alpha-D-Glucosamine 1-phosphate => N-Acetyl-alpha-D-glucosamine 1-phosphate. Acetyl-CoA + alpha-D-Glucosamine 1-phosphate <=> CoA + N-Acetyl-alpha-D-glucosamine 1-phosphate (R05332, EC 2.3.1.157). Catalysed by bifunctional UDP-N-acetylglucosamine pyrophosphorylase / glucosamine-1-phosphate N-acetyltransferase: glmU (AHALO_2536).
(4) N-Acetyl-alpha-D-glucosamine 1-phosphate => UDP-N-acetyl-alpha-D-glucosamine. UTP + N-Acetyl-alpha-D-glucosamine 1-phosphate <=> Diphosphate + UDP-N-acetyl-alpha-D-glucosamine (R00416, EC 2.7.7.23). Catalysed by bifunctional UDP-N-acetylglucosamine pyrophosphorylase / glucosamine-1-phosphate N-acetyltransferase: glmU.
(5) UDP-N-acetyl-alpha-D-glucosamine => UDP-N-acetyl-3-(1-carboxyvinyl)-D-glucosamine. Phosphoenolpyruvate + UDP-N-acetyl-alpha-D-glucosamine <=> UDP-N-acetyl-3-(1-carboxyvinyl)-D-glucosamine + Orthophosphate (R00660, EC 2.5.1.7). Catalysed by UDP-N-acetylglucosamine 1-carboxyvinyltransferase: murA (AHALO_1938).
(6) UDP-N-acetyl-3-(1-carboxyvinyl)-D-glucosamine => UDP-N-acetylmuramate. UDP-N-acetylmuramate + NAD+ <=> UDP-N-acetyl-3-(1-carboxyvinyl)-D-glucosamine + NADH + H+ (R03191, EC 1.3.1.98). Catalysed by UDP-N-acetylmuramate dehydrogenase: murB (AHALO_2581). Alternatively: UDP-N-acetylmuramate + NADP+ <=> UDP-N-acetyl-3-(1-carboxyvinyl)-D-glucosamine + NADPH + H+ (R03192, EC 1.3.1.98). Catalysed by UDP-N-acetylmuramate dehydrogenase: murB.

[ADP-LDmanHep biosynthesis, sedoheptulose-7P => ADP-LDmanHep (module M00064, complete in this genome)]
(1) Sedoheptulose 7-phosphate <=> D-glycero-beta-D-manno-Heptose 7-phosphate (R05645, EC 5.3.1.28). Catalysed by D-sedoheptulose 7-phosphate isomerase: gmhA (AHALO_1866), AHALO_2550.
(2) D-glycero-beta-D-manno-Heptose 7-phosphate => D-glycero-beta-D-manno-Heptose 1,7-bisphosphate. ATP + D-glycero-beta-D-manno-Heptose 7-phosphate <=> ADP + D-glycero-beta-D-manno-Heptose 1,7-bisphosphate (R05646, EC 2.7.1.167). Catalysed by D-beta-D-heptose 7-phosphate kinase / D-beta-D-heptose 1-phosphate adenosyltransferase: waaE (AHALO_0805).
(3) D-glycero-beta-D-manno-Heptose 1,7-bisphosphate => D-glycero-beta-D-manno-Heptose 1-phosphate. D-glycero-beta-D-manno-Heptose 1,7-bisphosphate + H2O <=> D-glycero-beta-D-manno-Heptose 1-phosphate + Orthophosphate (R05647, EC 3.1.3.82). Catalysed by D-glycero-D-manno-heptose 1,7-bisphosphate phosphatase: gmhB (AHALO_0801).
(4) D-glycero-beta-D-manno-Heptose 1-phosphate => ADP-D-glycero-beta-D-manno-heptose. ATP + D-glycero-beta-D-manno-Heptose 1-phosphate <=> Diphosphate + ADP-D-glycero-beta-D-manno-heptose (R05644, EC 2.7.7.70). Catalysed by D-beta-D-heptose 7-phosphate kinase / D-beta-D-heptose 1-phosphate adenosyltransferase: waaE.
(5) ADP-D-glycero-beta-D-manno-heptose <=> ADP-L-glycero-beta-D-manno-heptose (R05176, EC 5.1.3.20). Catalysed by ADP-L-glycero-D-manno-heptose 6-epimerase: waaD (AHALO_0804).

[CMP-KDO biosynthesis, ribulose-5P => CMP-KDO (module M00063, complete in this genome)]
(1) D-Ribulose 5-phosphate => D-Arabinose 5-phosphate. D-Arabinose 5-phosphate <=> D-Ribulose 5-phosphate (R01530, EC 5.3.1.13). Catalysed by arabinose-5-phosphate isomerase: kpsF (AHALO_0051).
(2) D-Arabinose 5-phosphate => 3-Deoxy-D-manno-octulosonate 8-phosphate. 3-Deoxy-D-manno-octulosonate 8-phosphate + Orthophosphate <=> Phosphoenolpyruvate + D-Arabinose 5-phosphate + H2O (R03254, EC 2.5.1.55). Catalysed by 2-dehydro-3-deoxyphosphooctonate aldolase (KDO 8-P synthase): kdsA (AHALO_1933).
(3) 3-Deoxy-D-manno-octulosonate 8-phosphate => 3-Deoxy-D-manno-octulosonate. 3-Deoxy-D-manno-octulosonate 8-phosphate + H2O <=> 3-Deoxy-D-manno-octulosonate + Orthophosphate (R03350, EC 3.1.3.45). Catalysed by 3-deoxy-D-manno-octulosonate 8-phosphate phosphatase (KDO 8-P phosphatase): kdsC (AHALO_1624).
(4) 3-Deoxy-D-manno-octulosonate => CMP-3-deoxy-D-manno-octulosonate. CTP + 3-Deoxy-D-manno-octulosonate <=> Diphosphate + CMP-3-deoxy-D-manno-octulosonate (R03351, EC 2.7.7.38). Catalysed by 3-deoxy-manno-octulosonate cytidylyltransferase (CMP-KDO synthetase): kdsB (AHALO_1316).

[UDP-BacNAc4NAc biosynthesis, UDP-GlcNAc => UDP-BacNAc4NAc (module M01010, complete in this genome)]
(1) UDP-N-acetyl-alpha-D-glucosamine => UDP-2-acetamido-4-dehydro-2,6-dideoxyglucose. UDP-N-acetyl-alpha-D-glucosamine <=> UDP-2-acetamido-4-dehydro-2,6-dideoxyglucose + H2O (R10266, EC 4.2.1.135). Catalysed by UDP-N-acetylglucosamine 4,6-dehydratase: AHALO_0836.
(2) UDP-2-acetamido-4-dehydro-2,6-dideoxyglucose => UDP-2-acetamido-4-amino-2,4,6-trideoxy-alpha-D-glucose. UDP-2-acetamido-4-amino-2,4,6-trideoxy-alpha-D-glucose + 2-Oxoglutarate <=> UDP-2-acetamido-4-dehydro-2,6-dideoxyglucose + L-Glutamate (R04529, EC 2.6.1.34). Catalysed by UDP-N-acetylbacillosamine transaminase: AHALO_0835.
(3) UDP-2-acetamido-4-amino-2,4,6-trideoxy-alpha-D-glucose => UDP-N,N'-diacetylbacillosamine. UDP-2-acetamido-4-amino-2,4,6-trideoxy-alpha-D-glucose + Acetyl-CoA <=> UDP-N,N'-diacetylbacillosamine + CoA (R10099, EC 2.3.1.203). Catalysed by UDP-N-acetylbacillosamine N-acetyltransferase: AHALO_0832.

[GDP-Man biosynthesis, Fru-6P => GDP-Man (module M01000, complete in this genome)]
(1) D-Fructose 6-phosphate <=> D-Mannose 6-phosphate. D-Mannose 6-phosphate <=> D-Fructose 6-phosphate (R00772, EC 5.3.1.8). Catalysed by mannose-1-phosphate guanylyltransferase / mannose-6-phosphate isomerase: AHALO_2545.
(2) D-Mannose 6-phosphate <=> D-Mannose 1-phosphate (R01818, EC 5.4.2.8). Catalysed by phosphomannomutase / phosphoglucomutase: AHALO_0029.
(3) D-Mannose 1-phosphate => GDP-mannose. GTP + D-Mannose 1-phosphate <=> Diphosphate + GDP-mannose (R00885, EC 2.7.7.13). Catalysed by mannose-1-phosphate guanylyltransferase: AHALO_2572; mannose-1-phosphate guanylyltransferase / mannose-6-phosphate isomerase: AHALO_2545.

[UDP-GlcA/GalA biosynthesis, UDP-Glc => UDP-GlcA => UDP-GalA (module M00999, complete in this genome)]
(1) UDP-glucose => UDP-glucuronate. UDP-glucose + H2O + 2 NAD+ <=> UDP-glucuronate + 2 NADH + 2 H+ (R00286, EC 1.1.1.22). Catalysed by UDPglucose 6-dehydrogenase: AHALO_0811.
(2) UDP-glucuronate <=> UDP-D-galacturonate (R01385, EC 5.1.3.6). Catalysed by UDP-glucuronate 4-epimerase: AHALO_0812.

[UDP-ManNAc3NAcA biosynthesis, UDP-GlcNAc => UDP-ManNAc3NAcA (module M01035, partly present)]
(1) UDP-N-acetyl-alpha-D-glucosamine => UDP-N-acetyl-2-amino-2-deoxy-D-glucuronate. UDP-N-acetyl-alpha-D-glucosamine + 2 NAD+ + H2O <=> UDP-N-acetyl-2-amino-2-deoxy-D-glucuronate + 2 NADH + 2 H+ (R00421, EC 1.1.1.136). Catalysed by UDP-N-acetyl-D-glucosamine/UDP-N-acetyl-D-galactosamine dehydrogenase: AHALO_0813.
(2) UDP-N-acetyl-2-amino-2-deoxy-D-glucuronate => UDP-2-acetamido-2-deoxy-alpha-D-ribo-hex-3-uluronate. UDP-N-acetyl-2-amino-2-deoxy-D-glucuronate + NAD+ <=> UDP-2-acetamido-2-deoxy-alpha-D-ribo-hex-3-uluronate + NADH + H+ (R10140, EC 1.1.1.335). Catalysed by UDP-N-acetyl-2-amino-2-deoxyglucuronate dehydrogenase: AHALO_0814.
(3) UDP-2-acetamido-2-deoxy-alpha-D-ribo-hex-3-uluronate => UDP-2-acetamido-3-amino-2,3-dideoxy-alpha-D-glucuronate. UDP-2-acetamido-2-deoxy-alpha-D-ribo-hex-3-uluronate + L-Glutamate <=> UDP-2-acetamido-3-amino-2,3-dideoxy-alpha-D-glucuronate + 2-Oxoglutarate (R10141, EC 2.6.1.98). Catalysed by UDP-2-acetamido-2-deoxy-ribo-hexuluronate aminotransferase: AHALO_0816.
(4) UDP-2-acetamido-3-amino-2,3-dideoxy-alpha-D-glucuronate => UDP-2,3-diacetamido-2,3-dideoxy-alpha-D-glucuronate. Acetyl-CoA + UDP-2-acetamido-3-amino-2,3-dideoxy-alpha-D-glucuronate <=> CoA + UDP-2,3-diacetamido-2,3-dideoxy-alpha-D-glucuronate (R10100, EC 2.3.1.201). Catalysed by UDP-2-acetamido-3-amino-2,3-dideoxy-glucuronate N-acetyltransferase: AHALO_0815.
(5) UDP-2,3-diacetamido-2,3-dideoxy-alpha-D-glucuronate => UDP-2,3-diacetamido-2,3-dideoxy-alpha-D-mannuronate. Reaction R09600. No gene is listed for this step.

[UDP-Glc biosynthesis, Glc => UDP-Glc (module M00549, partly present)]
(1) alpha-D-Glucose => alpha-D-Glucose 6-phosphate. Reaction R01786 or R02189. No gene is listed for this step.
(2) alpha-D-Glucose 6-phosphate => D-Glucose 1-phosphate. D-Glucose 1-phosphate <=> alpha-D-Glucose 6-phosphate (R00959, EC 5.4.2.2). Catalysed by phosphomannomutase / phosphoglucomutase: AHALO_0029.
(3) D-Glucose 1-phosphate => UDP-glucose. UTP + D-Glucose 1-phosphate <=> Diphosphate + UDP-glucose (R00289, EC 2.7.7.9). Catalysed by UTP--glucose-1-phosphate uridylyltransferase: galU (AHALO_0797).

[GDP-DDmanHep biosynthesis, sedoheptulose-7P => GDP-DDmanHep (module M01028, partly present)]
(1) Sedoheptulose 7-phosphate <=> D-glycero-alpha-D-manno-Heptose 7-phosphate (R09769, EC 5.3.1.28). Catalysed by D-sedoheptulose 7-phosphate isomerase: gmhA, AHALO_2550.
(2) D-glycero-alpha-D-manno-Heptose 7-phosphate => D-glycero-alpha-D-manno-Heptose 1,7-bisphosphate. Reaction R09770. No gene is listed for this step.
(3) D-glycero-alpha-D-manno-Heptose 1,7-bisphosphate => D-glycero-alpha-D-manno-Heptose 1-phosphate. D-glycero-alpha-D-manno-Heptose 1,7-bisphosphate + H2O <=> D-glycero-alpha-D-manno-Heptose 1-phosphate + Orthophosphate (R09771, EC 3.1.3.83). Catalysed by D-glycero-D-manno-heptose 1,7-bisphosphate phosphatase: gmhB.
(4) D-glycero-alpha-D-manno-Heptose 1-phosphate => GDP-D-glycero-alpha-D-manno-heptose. Reaction R09772. No gene is listed for this step.

[Further reactions]
UDP-N-acetyl-D-galactosamine => UDP-N-acetyl-D-galactosaminuronic acid. UDP-N-acetyl-D-galactosamine + 2 NAD+ + H2O <=> UDP-N-acetyl-D-galactosaminuronic acid + 2 NADH + 2 H+ (R06894, EC 1.1.1.-). Catalysed by UDP-N-acetyl-D-glucosamine/UDP-N-acetyl-D-galactosamine dehydrogenase: AHALO_0813.
GDP-4-amino-4,6-dideoxy-alpha-D-mannose => GDP-4-acetamido-4,6-dideoxy-alpha-D-mannose. Acetyl-CoA + GDP-4-amino-4,6-dideoxy-alpha-D-mannose <=> CoA + GDP-4-acetamido-4,6-dideoxy-alpha-D-mannose (R10514, EC 2.3.1.227). Catalysed by GDP-perosamine N-acetyltransferase: AHALO_0833.
UDP-glucose <=> UDP-alpha-D-galactose (R00291, EC 5.1.3.2). Catalysed by UDP-glucose 4-epimerase: AHALO_1264, AHALO_2566.
alpha-D-Glucose 6-phosphate <=> D-Fructose 6-phosphate (R13199, EC 5.3.1.9). Catalysed by glucose-6-phosphate isomerase: pgi (AHALO_0798).

[Modules complete in this genome]
CMP-KDO biosynthesis, ribulose-5P => CMP-KDO (M00063)
ADP-LDmanHep biosynthesis, sedoheptulose-7P => ADP-LDmanHep (M00064)
UDP-GlcNAc biosynthesis, prokaryotes, Fru-6P => UDP-GlcNAc (M00909)
UDP-MurNAc biosynthesis, Fru-6P => UDP-MurNAc (M00995)
UDP-GlcA/GalA biosynthesis, UDP-Glc => UDP-GlcA => UDP-GalA (M00999)
UDP-BacNAc4NAc biosynthesis, UDP-GlcNAc => UDP-BacNAc4NAc (M01010)
GDP-Man biosynthesis, Fru-6P => GDP-Man (M01000)
